GCA_001025215.1 (dienerlab/2026_strain_course): pyrimidine deoxyribonucleotides dephosphorylation
Organism: an organism or community that the file does not name
17 reactions and 2 genes.

reaction | equation | compartment | EC | gene rule | PMID
rxn00076_c0: NAD+ phosphohydrolase | H2O + NAD => 2 H+ + AMP + Nicotinamide ribonucleotide | cytosol | 3.6.1.23, 3.6.1.9 | AP012330_1_1168 or AP012330_1_1555 | -
rxn00121_c0: FAD nucleotidohydrolase | H2O + FAD => 2 H+ + AMP + FMN | cytosol | 3.6.1.23, 3.6.1.9 | AP012330_1_1168 or AP012330_1_1555 | -
rxn00212_c0: UDP-glucose glucophosphohydrolase | H2O + UDP-glucose => 2 H+ + UMP + Glucose-1-phosphate | cytosol | 3.6.1.23, 3.6.1.9 | AP012330_1_1168 or AP012330_1_1555 | -
rxn00301_c0: GTP diphosphohydrolase (diphosphate-forming) | H2O + GTP => PPi + 2 H+ + GMP | cytosol | 3.6.1.23, 3.6.1.9 | AP012330_1_1168 or AP012330_1_1555 | -
rxn00359_c0: 3'-phosphoadenylyl-sulfate sulfohydrolase | H2O + 3-phosphoadenylylsulfate => 2 H+ + Adenosine 3-5-bisphosphate + Sulfate | cytosol | 3.6.1.23, 3.6.1.9 | AP012330_1_1168 or AP012330_1_1555 | -
rxn00463_c0: Uridine triphosphate pyrophosphohydrolase | H2O + UTP => PPi + 2 H+ + UMP | cytosol | 3.6.1.23, 3.6.1.9 | AP012330_1_1168 or AP012330_1_1555 | -
rxn00514_c0: Inosine 5'-triphosphate pyrophosphohydrolase | H2O + ITP => PPi + 2 H+ + IMP | cytosol | 3.6.1.23, 3.6.1.9 | AP012330_1_1168 or AP012330_1_1555 | -
rxn01221_c0: dCDP nucleotidohydrolase | H2O + dCDP => Phosphate + 2 H+ + dCMP | cytosol | 3.6.1.9, 3.6.1.12, 3.6.1.65 | AP012330_1_1555 | -
rxn01222_c0: dCTP nucleotidohydrolase | H2O + dCTP => PPi + 2 H+ + dCMP | cytosol | 3.6.1.9, 3.6.1.12, 3.6.1.65 | AP012330_1_1555 | -
rxn01351_c0: 2'-Deoxyguanosine 5'-triphosphate diphosphohydrolase | H2O + dGTP => PPi + 2 H+ + dGMP | cytosol | 3.6.1.23, 3.6.1.9 | AP012330_1_1168 or AP012330_1_1555 | -
rxn01519_c0: dUTP nucleotidohydrolase | H2O + dUTP => PPi + 2 H+ + dUMP | cytosol | 3.6.1.23, 3.6.1.9 | AP012330_1_1168 or AP012330_1_1555 | -
rxn01962_c0: XTP pyrophosphohydrolase | H2O + XTP => PPi + 2 H+ + XMP | cytosol | 3.6.1.23, 3.6.1.9 | AP012330_1_1168 or AP012330_1_1555 | -
rxn02154_c0: Deamino-NAD+ nucleotidohydrolase | H2O + Deamido-NAD => 2 H+ + AMP + Nicotinate ribonucleotide | cytosol | 3.6.1.23, 3.6.1.9 | AP012330_1_1168 or AP012330_1_1555 | -
rxn02176_c0: Dephospho-CoA nucleotidohydrolase | H2O + Dephospho-CoA => 2 H+ + AMP + Phosphopantetheine | cytosol | 3.6.1.23, 3.6.1.9 | AP012330_1_1168 or AP012330_1_1555 | -
rxn02518_c0: 2'-Deoxyinosine-5'-triphosphate pyrophosphohydrolase | H2O + dITP => PPi + 2 H+ + dIMP | cytosol | 3.6.1.23, 3.6.1.9 | AP012330_1_1168 or AP012330_1_1555 | -
rxn05763_c0: Dinucleotide nucleotidohydrolase | H2O + Dinucleotide => 2 Mononucleotide | cytosol | 3.6.1.23, 3.6.1.9 | AP012330_1_1168 or AP012330_1_1555 | -
rxn11771_c0: inosine triphosphate pyrophosphatase | H2O + 6-Thioinosine-5'-triphosphate => PPi + H+ + 6-Thioinosine 5'-monophosphate | cytosol | 3.6.1.23, 3.6.1.9 | AP012330_1_1168 or AP012330_1_1555 | -

Genes: AP012330_1_1168, AP012330_1_1555